One subsystem of acIB2_SEED_model (celawson87/reverseEcology), a genome-scale metabolic model of an organism or community that the file does not name: 11 reactions and 10 genes.
The model file names no subsystems; reactions are grouped by the subsystem or pathway that their identifiers have in BiGG, VMH, KEGG or MetaCyc, so a group may be only a fragment of its pathway.

reaction | equation | compartment | EC | gene rule | PMID
ATP: 4-(Cytidine 5'-diphospho)-2-C-methyl-D-erythritol | 4--cytidine5-diphospho-2-C-methyl-D-erythritol + ATP ⇌ 2-phospho-4--cytidine5-diphospho-2-C-methyl-D-erythritol + ADP | cytosol_0 | 2.7.1.148 | acIB2-FNE-F8_CDS_2768 | -
2-Phospho-4-(cytidine 5'-diphospho)-2-C-methyl-D-erythritol | 2-phospho-4--cytidine5-diphospho-2-C-methyl-D-erythritol ⇌ 2-C-methyl-D-erythritol2-4-cyclodiphosphate + CMP | cytosol_0 | 4.6.1.12 | acIB2-FNE-F8_CDS_2624 | -
isopentenyl-diphosphate:NAD(P)+ oxidoreductase | H+ + 1-Hydroxy-2-methyl-2-butenyl 4-diphosphate + NADPH → Isopentenyldiphosphate + NADP + H2O | cytosol_0 | 1.17.1.2 | acIB2-FNE-F8_CDS_3246 | -
trans,trans-Farnesyl-diphosphate:isopentenyl-diphosphate | Isopentenyldiphosphate + Farnesyldiphosphate → Geranylgeranyl diphosphate + PPi | cytosol_0 | 2.5.1.29 | (acIB2-FNE-F8_CDS_2060 or acIB2-FNE-F8_CDS_3416) or (acIB2-FNE-F8_CDS_2998 or acIB2-FNE-F8_CDS_2178 or acIB2-FNE-F8_CDS_3174) | -
di-trans,poly-cis-Decaprenyl-diphosphate:isopentenyl-diphosphate | 7 Isopentenyldiphosphate + trans,trans,cis-Geranylgeranyl diphosphate → Bactoprenyl diphosphate + 7 PPi | cytosol_0 | 2.5.1.31 | acIB2-FNE-F8_CDS_2854 | -
Geranyl-diphosphate:isopentenyl-diphosphate geranyltrans-transferase | Isopentenyldiphosphate + Geranyldiphosphate → PPi + Farnesyldiphosphate | cytosol_0 | 2.5.1.1 | (acIB2-FNE-F8_CDS_2060 or acIB2-FNE-F8_CDS_3416) or unknown genes and (acIB2-FNE-F8_CDS_2998 or acIB2-FNE-F8_CDS_2178 or acIB2-FNE-F8_CDS_3174) and unknown gene) | -
Dimethylallyl-diphosphate:isopentenyl-diphosphate | Isopentenyldiphosphate + DMAPP → PPi + Geranyldiphosphate | cytosol_0 | 2.5.1.1 | unknown genes and (acIB2-FNE-F8_CDS_2998 or acIB2-FNE-F8_CDS_2178 or acIB2-FNE-F8_CDS_3174) and unknown gene | -
dimethyallyl diphosphate:NADP+ oxidoreductase | H+ + 1-Hydroxy-2-methyl-2-butenyl 4-diphosphate + NADPH → NADP + H2O + DMAPP | cytosol_0 | 1.17.1.2 | acIB2-FNE-F8_CDS_3246 | -
1-Deoxy-D-xylulose-5-phosphate isomeroreductase | NADP + 2-C-methyl-D-erythritol4-phosphate ⇌ H+ + 1-deoxy-D-xylulose5-phosphate + NADPH | cytosol_0 | 1.1.1.267 | acIB2-FNE-F8_CDS_2420 | -
1-hydroxy-2-methyl-2-(E)-butenyl 4-diphosphate reductase (ipdp) | H+ + NADH + 1-Hydroxy-2-methyl-2-butenyl 4-diphosphate → Isopentenyldiphosphate + H2O + NAD | cytosol_0 | 1.17.1.2 | acIB2-FNE-F8_CDS_3246 | -
1-hydroxy-2-methyl-2-(E)-butenyl 4-diphosphate reductase (dmpp) | H+ + NADH + 1-Hydroxy-2-methyl-2-butenyl 4-diphosphate → H2O + NAD + DMAPP | cytosol_0 | 1.17.1.2 | acIB2-FNE-F8_CDS_3246 | -

Genes: acIB2-FNE-F8_CDS_2624, acIB2-FNE-F8_CDS_2060, acIB2-FNE-F8_CDS_3416, acIB2-FNE-F8_CDS_2998, acIB2-FNE-F8_CDS_2178, acIB2-FNE-F8_CDS_3174, acIB2-FNE-F8_CDS_2768, acIB2-FNE-F8_CDS_2854, acIB2-FNE-F8_CDS_3246, acIB2-FNE-F8_CDS_2420

Subsystem: Terpenoid backbone biosynthesis